Generated from BioCyc Pathway/Genome Database (bernardnguyen/RetSynth): PWY-5422, PWY-5416
Organism: an organism or community that the file does not name
5 reactions and 2 genes.

1. Copalyl diphosphate-lyase (isopimara-7,15-diene-forming) (RXN-8514), EC 4.2.3.44
   (+)-copalyl diphosphate => (+)-isopimara-7,15-diene + diphosphate  (CCO-CYTOSOL)
   Genes: G-9771

2. RXN-8535, EC 1.14.13.-
   H+ + (+)-isopimara-7,15-diene + NADPH + oxygen => isopimaradienol + NADP+ + H2O  (CCO-CYTOSOL)

3. RXN-8536, EC 1.14.13.-
   H+ + isopimaradienol + NADPH + oxygen => isopimaradiene-diol + NADP+ + H2O  (CCO-CYTOSOL)
   Genes: G-9768

4. RXN-8537
   isopimaradiene-diol => isopimaradienal + H2O  (CCO-CYTOSOL)

5. RXN-8538, EC 1.14.13.-
   isopimaradienal + NADPH + oxygen => isopimaric acid + NADP+ + H2O  (CCO-CYTOSOL)
   Genes: G-9768

Genes: G-9771, G-9768